Methionine Metabolism in Erysipelothrix rhusiopathiae str Fujisawa
Subsystem of EMBL GEMs Erysipelothrix rhusiopathiae str Fujisawa, a genome-scale metabolic model of Erysipelothrix rhusiopathiae str Fujisawa. It holds 10 reactions and 7 genes.
The model file names no subsystems; reactions are grouped by the subsystem or pathway that their identifiers have in BiGG, VMH, KEGG or MetaCyc, so a group may be only a fragment of its pathway.

1. Adenosylhomocysteinase, EC 3.3.1.1
   S-Adenosyl-L-homocysteine + H2O ⇌ Adenosine + L-Homocysteine  (cytosol)

2. Cystathionine beta synthase, EC 4.2.1.22
   L-Homocysteine + L-Serine → L-Cystathionine + H2O  (cytosol)
   Genes: WP_003773454.1

3. Cystathionine b-lyase, EC 4.4.1.8
   L-Cystathionine + H2O → L-Homocysteine + Ammonium + Pyruvate  (cytosol)
   Genes: WP_013853189.1

4. S-adenosylhomocysteine nucleosidase, EC 3.2.2.9
   S-Adenosyl-L-homocysteine + H2O → Adenine + S-Ribosyl-L-homocysteine  (cytosol)
   Genes: WP_003773760.1

5. Cytosine 5 methyltransferase, EC 2.1.1.37
   S-Adenosyl-L-methionine + Cytosine ⇌ S-Adenosyl-L-homocysteine + H+ + 5-Methylcytosine  (cytosol)

6. Methionine adenosyltransferase, EC 2.5.1.6
   ATP + H2O + L-Methionine → S-Adenosyl-L-methionine + Phosphate + Diphosphate  (cytosol)
   Genes: WP_013852744.1

7. Methionine oxidation (spontaneous)
   Hydrogen peroxide + L-Methionine → H2O + L-Methionine Sulfoxide  (cytosol)
   Genes: none (spontaneous)

8. L-methionine-S-oxide reductase, EC 1.8.4.14
   L-Methionine Sulfoxide + Reduced thioredoxin → H2O + L-Methionine + Oxidized thioredoxin  (cytosol)
   Genes: WP_003775950.1 or WP_013852606.1 or (WP_003775489.1 and WP_003775950.1)

9. Methionine oxidation 2 (spontaneous)
   Hydrogen peroxide + L-Methionine → H2O + L-methionine-R-sulfoxide  (cytosol)
   Genes: none (spontaneous)

10. L-methionine-R-sulfoxide reductase, EC 1.8.4.14
   L-methionine-R-sulfoxide + Reduced thioredoxin → H2O + L-Methionine + Oxidized thioredoxin  (cytosol)
   Genes: WP_013852606.1

Genes: WP_003773760.1, WP_013853189.1, WP_003773454.1, WP_013852744.1, WP_003775950.1, WP_013852606.1, WP_003775489.1